Pentose phosphate pathway in an organism or community that the file does not name
Subsystem of ModelinRefCondition_dgdg160_c (bgoli/cbmpy-dev), a genome-scale metabolic model of an organism or community that the file does not name. It holds 12 reactions.
The model file names no subsystems; reactions are grouped by the subsystem or pathway that their identifiers have in BiGG, VMH, KEGG or MetaCyc, so a group may be only a fragment of its pathway.

reaction | equation | compartment | EC | gene rule | PMID
G6PBDH: beta-D-Glucose-6-phosphate_NADP+ 1-oxoreductase | D-Glucose 6-phosphate + NADP+ -> H+ + NADPH + 6-phospho-D-glucono-1,5-lactone | cytosol | 1.1.1.363, 1.1.1.49 | - | -
PGL: 6-phosphogluconolactonase | H2O + 6-phospho-D-glucono-1,5-lactone -> H+ + 6-Phospho-D-gluconate | cytosol | 3.1.1.31 | - | -
GND: phosphogluconate dehydrogenase | NADP+ + 6-Phospho-D-gluconate -> CO2 + NADPH + D-Ribulose 5-phosphate | cytosol | 1.1.1.351, 1.1.1.44 | - | -
RPI: ribose-5-phosphate isomerase | alpha-D-Ribose 5-phosphate <-> D-Ribulose 5-phosphate | cytosol | 5.3.1.6 | - | -
RPE: ribulose 5-phosphate 3-epimerase | D-Ribulose 5-phosphate <-> D-Xylulose 5-phosphate | cytosol | 5.1.3.1 | - | -
TKT1: transketolase | alpha-D-Ribose 5-phosphate + D-Xylulose 5-phosphate <-> Glyceraldehyde 3-phosphate + Sedoheptulose 7-phosphate | cytosol | 2.2.1.1 | - | -
TALA: transaldolase | Glyceraldehyde 3-phosphate + Sedoheptulose 7-phosphate <-> D-Erythrose 4-phosphate + D-Fructose 6-phosphate | cytosol | 2.2.1.2 | - | -
FBA3: Sedoheptulose 1,7-bisphosphate D-glyceraldehyde-3-phosphate-lyase | Sedoheptulose 1,7-bisphosphate <-> D-Erythrose 4-phosphate + Dihydroxyacetone phosphate | cytosol | 4.1.2, 4.1.2.13 | - | -
TKT2: transketolase(2) | D-Erythrose 4-phosphate + D-Xylulose 5-phosphate <-> Glyceraldehyde 3-phosphate + D-Fructose 6-phosphate | cytosol | 2.2.1.1 | - | -
PFK_3: phosphofructokinase (s7p) | ATP + Sedoheptulose 7-phosphate -> ADP + H+ + Sedoheptulose 1,7-bisphosphate | cytosol | 2.7.1, 2.7.1.11 | - | -
SBP: sedoheptulose-bisphosphatase | H2O + Sedoheptulose 1,7-bisphosphate -> Phosphate + Sedoheptulose 7-phosphate | cytosol | 3.1.3.11, 3.1.3.37 | - | -
G6PDH2: glucose 6-phosphate dehydrogenase | D-Glucose 6-phosphate + NADP+ -> H+ + NADPH + 6-phospho-D-glucono-1,5-lactone | cytosol | - | - | -